One subsystem of AGORA 1.03 Desulfovibrio sp. 3_1_syn3, a genome-scale metabolic model of Desulfovibrio sp. 3_1_syn3: 9 reactions and 8 genes.

1. anthranilate synthase, EC 4.1.3.27
   chorismate + L-glutamine -> anthranilate + L-glutamate(1-) + H+ + pyruvate  (cytosol)
   Genes: 457398.5.peg.2227 and 457398.5.peg.2228

2. anthranilate phosphoribosyltransferase, EC 2.4.2.18
   anthranilate + 5-Phospho-alpha-D-ribose 1-diphosphate -> Diphosphate + N-(5-Phospho-D-ribosyl)anthranilate  (cytosol)
   Genes: 457398.5.peg.2227

3. phosphoribosylanthranilate isomerase, EC 5.3.1.24
   N-(5-Phospho-D-ribosyl)anthranilate <-> 1-(2-Carboxyphenylamino)-1-deoxy-D-ribulose 5-phosphate  (cytosol)
   Genes: 457398.5.peg.2225

4. indole-3-glycerol-phosphate synthase, EC 4.1.1.48
   1-(2-Carboxyphenylamino)-1-deoxy-D-ribulose 5-phosphate + H+ -> C-(3-Indolyl)-glycerol 3-phosphate + CO2 + H2O  (cytosol)
   Genes: 457398.5.peg.2226

5. tryptophan synthase (indoleglycerol phosphate), EC 4.2.1.20
   C-(3-Indolyl)-glycerol 3-phosphate + L-serine -> Glyceraldehyde 3-phosphate + H2O + L-tryptophan  (cytosol)
   Genes: (457398.5.peg.131 or 457398.5.peg.2224) and 457398.5.peg.2223

6. tryptophan transaminase, EC 2.6.1.27
   2-Oxoglutarate + L-tryptophan <-> L-glutamate(1-) + Indolepyruvate  (cytosol)
   Genes: 457398.5.peg.727

7. tryptophan synthase (indoleglycerol phosphate), EC 4.1.2.8, 4.2.1.20
   C-(3-Indolyl)-glycerol 3-phosphate -> Glyceraldehyde 3-phosphate + Indole  (cytosol)
   Genes: (457398.5.peg.131 or 457398.5.peg.2224) and 457398.5.peg.2223

8. tryptophan synthase (indole), EC 4.2.1.122, 4.2.1.20
   Indole + L-serine -> H2O + L-tryptophan  (cytosol)
   Genes: (457398.5.peg.131 or 457398.5.peg.2224) and 457398.5.peg.2223

9. anthranilate synthase 2, EC 4.1.3.27
   chorismate + Ammonium -> anthranilate + H2O + H+ + pyruvate  (cytosol)
   Genes: 457398.5.peg.2227 and 457398.5.peg.2228

Genes: 457398.5.peg.2227, 457398.5.peg.2228, 457398.5.peg.2226, 457398.5.peg.2225, 457398.5.peg.131, 457398.5.peg.2224, 457398.5.peg.2223, 457398.5.peg.727

Subsystem: Tryptophan metabolism